Cardiolipin Biosynthesis CL(12:0/17:0/a-17:0/i-19:0) (SMP0190997)

Organism: Homo sapiens
Category: Metabolite Pathway / Metabolic

Description
Cardiolipin (CL) is an important component of the inner mitochondrial membrane where it constitutes about 20% of the total lipid composition. It is essential for the optimal function of numerous enzymes that are involved in mitochondrial energy metabolism (Wikipedia). Cardiolipin biosynthesis occurs mainly in the mitochondria, but there also exists an alternative synthesis route for CDP-diacylglycerol that takes place in the endoplasmic reticulum. This second route may supplement this pathway. All membrane-localized enzymes are coloured dark green in the image. First, dihydroxyacetone phosphate (or glycerone phosphate) from glycolysis is used by the cytosolic enzyme glycerol-3-phosphate dehydrogenase [NAD(+)] to synthesize sn-glycerol 3-phosphate. Second, the mitochondrial outer membrane enzyme glycerol-3-phosphate acyltransferase esterifies an acyl-group to the sn-1 position of sn-glycerol 3-phosphate to form 1-acyl-sn-glycerol 3-phosphate (lysophosphatidic acid or LPA). Third, the enzyme 1-acyl-sn-glycerol-3-phosphate acyltransferase converts LPA into phosphatidic acid (PA or 1,2-diacyl-sn-glycerol 3-phosphate) by esterifying an acyl-group to the sn-2 position of the glycerol backbone. PA is then transferred to the inner mitochondrial membrane to continue cardiolipin synthesis. Fourth, magnesium-dependent phosphatidate cytidylyltransferase catalyzes the conversion of PA into CDP-diacylglycerol. Fifth, CDP-diacylglycerol--glycerol-3-phosphate 3-phosphatidyltransferase synthesizes phosphatidylglycerophosphate (PGP). Sixth, phosphatidylglycerophosphatase and protein-tyrosine phosphatase dephosphorylates PGP to form phosphatidylglycerol (PG). Last, cardiolipin synthase catalyzes the synthesis of cardiolipin by transferring a phosphatidyl group from a second CDP-diacylglycerol to PG. It requires a divalent metal cation cofactor.

Reactions among these elements
1. Dihydroxyacetone phosphate + NADH => Glycerol 3-phosphate + NAD; catalysed by Glycerol-3-phosphate dehydrogenase [NAD(+)], cytoplasmic (GPD1)
2. Lauroyl-CoA + Glycerol 3-phosphate => Coenzyme A + LysoPA(12:0/0:0); catalysed by Glycerol-3-phosphate acyltransferase (GPAM), glycerol-3-phosphate acyltransferase

Proteins
Glycerol-3-phosphate dehydrogenase [NAD(+)], cytoplasmic (GPD1, P21695); 1-Acyl-sn-glycerol-3-phosphate acyltransferase epsilon (AGPAT5, Q9NUQ2); Phosphatidate cytidylyltransferase 2 (CDS2, O95674); CDP-diacylglycerol--glycerol-3-phosphate 3-phosphatidyltransferase, mitochondrial (PGS1, Q32NB8); Phosphatidylglycerophosphatase and protein-tyrosine phosphatase 1 (PTPMT1, Q8WUK0); Cardiolipin synthase (CRLS1, Q9UJA2); Glycerol-3-phosphate acyltransferase

Genes in the diagram
GPAM

Metabolites
CDP-DG(a-17:0/i-19:0); Coenzyme A; Cytidine monophosphate; Cytidine triphosphate; Dihydroxyacetone phosphate; Glycerol 3-phosphate; Heptadecanoyl-CoA; Hydrogen Ion; Lauroyl-CoA; LysoPA(12:0/0:0); NAD; NADH; PG(16:0/16:0); Phosphate; Pyrophosphate; Water

References
PMID 16678169, PMID 21173190, PMID 22409430, PMID 16460752, PMID 24549054, PMID 7772607, PMID 14702039, PMID 17974005